One subsystem of bigg_universe (cdanielmachado/carveme), a genome-scale metabolic model of an organism or community that the file does not name: 14 reactions.
The model file names no subsystems; reactions are grouped by the subsystem or pathway that their identifiers have in BiGG, VMH, KEGG or MetaCyc, so a group may be only a fragment of its pathway.

reaction | equation | compartment | EC | gene rule | PMID
Galactosyltransferase  LPS core synthesis   galactosyl  1 3Hep1  heptosyl  1 3  heptosyl  1 5  kdo2 lipidA | Heptosyl heptosyl kdo2 lipidA from pseudomonas + UDPgalactose <=> Galactosyl heptosyl heptosyl kdo2 lipidA + H+ + UDP | cytosol | - | - | -
Glucosyltransferase  LPS core synthesis   glycosyl  1  4  galactosyl  1 3Hep1  heptosyl  1 3  heptosyl  1 5  kdo2 lipidA | Galactosyl heptosyl heptosyl kdo2 lipidA + UDPglucose <=> Glucosyl 1 4 galactosyl 1 3 heptosyl 1 3 heptosyl 1 5 kdo2 lipidA + H+ + UDP | cytosol | - | - | -
LPS heptose kinase I  P putida LPS core synthesis | ATP + Heptosyl heptosyl kdo2 lipidA from pseudomonas <=> ADP + H+ + Heptosyl 1 3 phospho 4 heptosyl 1 5 kdo2 lipidA | cytosol | - | - | -
LPS heptose kinase II  Pputida LPS core synthesis | ATP + Heptosyl 1 3 phospho 4 heptosyl 1 5 kdo2 lipidA <=> ADP + H+ + Heptosyl 1 3 biphospho 2 4 heptosyl 1 5 kdo2 lipidA | cytosol | - | - | -
Phosphoethanolamine transferase  c C161 | Heptosyl 1 3 biphospho 2 4 heptosyl 1 5 kdo2 lipidA + Phosphatidylethanolamine (dihexadec-9enoyl, n-C16:1) <=> 1,2-Diacyl-sn-glycerol (dihexadec-9-enoyl, n-C16:1) + Heptosyl 1 3 ethanolaminephosphate 2 phospho 4 heptosyl 1 5 kdo2 lipidA | cytosol | - | - | -
LPS heptose kinase III  Pputida LPS core synthesis | ATP + Heptosyl 1 3 ethanolaminephosphate 2 phospho 4 heptosyl 1 5 kdo2 lipidA <=> ADP + H+ + Phospho 6 heptosyl 1 3 ethanolaminephosphate 2 phospho 4 heptosyl 1 5 kdo2 lipidA | cytosol | - | - | -
LPS heptose carbamoyltransferase  LPS core P putida synthesis | Carbamoyl phosphate + Phospho 6 heptosyl 1 3 ethanolaminephosphate 2 phospho 4 heptosyl 1 5 kdo2 lipidA <=> H+ + Carbamyl 7 phospho 6 heptosyl 1 3 ethanolaminephosphate 2 phospho 4 heptosyl 1 5 kdo2 lipidA + Phosphate | cytosol | - | - | -
Galactosyltransferase  LPS core synthesis   galactosyl  1 3Hep1  heptosyl  1 3  heptosyl  1 5  kdo2 lipidA | Carbamyl 7 phospho 6 heptosyl 1 3 ethanolaminephosphate 2 phospho 4 heptosyl 1 5 kdo2 lipidA + UDPgalactose <=> Galactosyl 1 3 LPS inner core kt + H+ + UDP | cytosol | - | - | -
Glucosyltransferase  LPS core synthesis   glycosyl  1  4  galactosyl  1 3Hep1  heptosyl  1 3  heptosyl  1 5  kdo2 lipidA | Galactosyl 1 3 LPS inner core kt + UDPglucose <=> Glucosyl 1 4 galactosyl 1 3 LPS iner core kt + H+ + UDP | cytosol | - | - | -
LPS alanyltransferase  LPS core Pputida synthesis | L-Alanyl-tRNA(Ala) + Glucosyl 1 4 galactosyl 1 3 LPS iner core kt <=> Glucosyl 1 4 alanyl 2 galactosyl 1 3Hep1 heptosyl 1 3 heptosyl 1 5 kdo2 lipidA + TRNA(Ala) | cytosol | - | - | -
Glycosyltransferase III  LPS core synthesis   glucosyl  1  3 glucosyl  1  4  alanyl   2  galactosyl  1 3Hep1  heptosyl  1 3  heptosyl  1 5  kdo2 lipidA | Glucosyl 1 4 alanyl 2 galactosyl 1 3Hep1 heptosyl 1 3 heptosyl 1 5 kdo2 lipidA + UDPglucose <=> Glucosyl 1 3 glucosyl 1 4 alanyl 2 galactosyl 1 3Hep1 heptosyl 1 3 heptosyl 1 5 kdo2 lipidA + H+ + UDP | cytosol | - | - | -
Glycosyltransferase IV  LPS core synthesis   glucosyl  1  6  glucosyl  1  3 glucosyl  1  4  alanyl   2  galactosyl  1 3Hep1  heptosyl  1 3  heptosyl  1 5  kdo2 lipidA | Glucosyl 1 3 glucosyl 1 4 alanyl 2 galactosyl 1 3Hep1 heptosyl 1 3 heptosyl 1 5 kdo2 lipidA + UDPglucose <=> H+ + Lipopolysaccharide core Pputida + UDP | cytosol | - | - | -
Core oligosaccharide lipid A transport via ABC system  periplasm | ATP [cytosol] + H2O [cytosol] + Lipopolysaccharide core Pputida [cytosol] <=> ADP [cytosol] + H+ [cytosol] + Lipopolysaccharide core Pputida [periplasm] + Phosphate [cytosol] | several | - | - | -
Phosphoethanolamine transferase  c C181 | Heptosyl 1 3 biphospho 2 4 heptosyl 1 5 kdo2 lipidA + Phosphatidylethanolamine (dioctadec-11-enoyl, n-C18:1) <=> 1,2-Diacyl-sn-glycerol (dioctadec-11-enoyl, n-C18:1) + Heptosyl 1 3 ethanolaminephosphate 2 phospho 4 heptosyl 1 5 kdo2 lipidA | cytosol | - | - | -

Subsystem: Cell Envelope Biosynthesis, LPS Biosynthesis